AGORA2 Helicobacter pylori HP250ASi: Glycerophospholipid metabolism
Organism: Helicobacter pylori HP250ASi
148 reactions and 32 genes.
Reactions are grouped by the subsystem they have in other AGORA2 strains.

reaction | equation | compartment | EC | gene rule | PMID
AHCYSNS: S-adenosylhomocysteine nucleosidase | S-Adenosyl-L-homocysteine + H2O => Adenine + S-Ribosyl-L-homocysteine | cytoplasm | 3.2.2.9 | - | -
AIHPDCOATA: 14-methyl-hexa-decanoyl-ACP[acyl-carrier-protein] transferase | 14-methyl-hexa-decanoyl-ACP + CoA <=> acyl carrier protein + fa12coa,Anteiso-C17:0 CoA Anteisoheptadecanoyl-CoA | cytoplasm | 2.3.1.180 | HMPREF1441_RS07100 or WP_001950207.1 | -
2MBCOATA: 2-methylbutanoyl-CoA[acyl-carrier-protein] transferase | 2-methylbutanoyl-CoA(4-) + acyl carrier protein <=> 2-methylbutanoyl-ACP,2-methylbutyryl-ACP + CoA | cytoplasm | 2.3.1.180 | WP_001950207.1 or HMPREF1441_RS07100 | -
AIPDCOATA: 12-methyl-tetra-decanoyl-ACP[acyl-carrier-protein] transferase | 12-methyl-tetra-decanoyl-ACP + CoA <=> acyl carrier protein + fa4coa,Anteiso-C15:0 CoA Anteisopentadecanoyl-CoA | cytoplasm | 2.3.1.180 | HMPREF1441_RS07100 or WP_001950207.1 | -
IBCOATA: 2-methylpropionyl-CoA[acyl-carrier-protein] transferase | acyl carrier protein + isobutyryl-CoA(4-) <=> 2-methylpropionyl-ACP,isobutyryl-ACP + CoA | cytoplasm | 2.3.1.180 | HMPREF1441_RS07100 or WP_001950207.1 | -
IHDCOATA: 14-methyl-pentadecanoyl-ACP[acyl-carrier-protein] transferase | 14-methyl-pentadecanoyl-ACP + CoA <=> acyl carrier protein + fa6coa,Iso-C16:0 CoA Isohexadecanoyl-CoA | cytoplasm | 2.3.1.180 | WP_001950207.1 or HMPREF1441_RS07100 | -
IHPDCOATA: 15-methyl-hexa-decanoyl-ACP[acyl-carrier-protein] transferase | 15-methyl-hexa-decanoyl-ACP + CoA <=> acyl carrier protein + fa11coa, Iso-C17:0 CoA Isoheptadecanoyl-CoA | cytoplasm | 2.3.1.180 | WP_001950207.1 or HMPREF1441_RS07100 | -
IPDCOATA: 13-methyl-tetra-decanoyl-ACP[acyl-carrier-protein] transferase | 13-methyl-tetra-decanoyl-ACP + CoA <=> acyl carrier protein + fa3coa,Iso-C15:0 CoA Isopentadecanoyl-CoA | cytoplasm | 2.3.1.180 | WP_001950207.1 or HMPREF1441_RS07100 | -
ITDCOATA: 12-methyl-tridecanoyl-ACP[acyl-carrier-protein] transferase | 12-methyl-tridecanoyl-ACP + CoA <=> acyl carrier protein + fa1coa,Iso-C14:0 CoA Isotetradecanoyl-CoA | cytoplasm | 2.3.1.180 | WP_001950207.1 or HMPREF1441_RS07100 | -
IVCOATA: 3-methylbutanoyl-CoA[acyl-carrier-protein] transferase | acyl carrier protein + Isovaleryl-CoA <=> 3-methylbutanoyl-ACP,isovaleryl-ACP + CoA | cytoplasm | 2.3.1.180 | WP_001950207.1 or HMPREF1441_RS07100 | -
MACPMT: Malonyl CoAacyl carrier protein S malonyltransferase | acyl carrier protein + Malonyl-CoA => CoA + Malonyl-[acyl-carrier protein] | cytoplasm | - | WP_001950207.1 or HMPREF1441_RS07100 | -
PMTCOATA: hexadecanoyl-ACP[acyl-carrier-protein] transferase | CoA + Palmitoyl-ACP (n-C16:0ACP) <=> acyl carrier protein + Palmitoyl-CoA (n-C16:0CoA) | cytoplasm | 2.3.1.180 | HMPREF1441_RS07100 or WP_001950207.1 | -
STCOATA: stearyl-ACP[acyl-carrier-protein] transferase | CoA + Octadecanoyl-ACP (n-C18:0ACP) <=> acyl carrier protein + Stearoyl-CoA (n-C18:0CoA) | cytoplasm | 2.3.1.180 | HMPREF1441_RS07100 or WP_001950207.1 | -
TDCOATA: tetradecanoyl-ACP[acyl-carrier-protein] transferase | CoA + Myristoyl-ACP (n-C14:0ACP) <=> acyl carrier protein + Tetradecanoyl-CoA (n-C14:0CoA) | cytoplasm | 2.3.1.180 | HMPREF1441_RS07100 or WP_001950207.1 | -
ACOAAGPAT140: myristoyl-1-acylglycerol-3-phosphate O-acyltransferase | 1-tetradecanoyl-sn-glycerol 3-phosphate + Tetradecanoyl-CoA (n-C14:0CoA) => CoA + 1,2-ditetradecanoyl-sn-glycerol 3-phosphate | cytoplasm | 2.3.1.51 | HMPREF1441_RS00285 | -
DASYN140: CDP-diacylglycerol synthetase (n-C14:0) | CTP + H+ + 1,2-ditetradecanoyl-sn-glycerol 3-phosphate => CDP-1,2-ditetradecanoylglycerol + Diphosphate | cytoplasm | 2.7.7.41 | WP_001949773.1 or HMPREF1441_RS05370 | -
CDAPPA140: CDP-Diacylglycerol pyrophostatase (n-C14:0) | CDP-1,2-ditetradecanoylglycerol + H2O => CMP + 2 H+ + 1,2-ditetradecanoyl-sn-glycerol 3-phosphate | cytoplasm | 3.6.1.26 | HMPREF1441_RS06025 | -
PGSA140: Phosphatidylglycerol synthase (n-C14:0) | CDP-1,2-ditetradecanoylglycerol + Glycerol 3-phosphate => CMP + H+ + Phosphatidylglycerophosphate (ditetradecanoyl, n-C14:0) | cytoplasm | 2.7.8.5 | WP_000866199.1 or HMPREF1441_RS03740 | -
PGPP140: phosphatidylglycerol phosphate phosphatase (n-C14:0) | H2O + Phosphatidylglycerophosphate (ditetradecanoyl, n-C14:0) => Phosphatidylglycerol (ditetradecanoyl, n-C14:0) + phosphate | cytoplasm | 3.1.3.27 | WP_001949302.1 or HMPREF1441_RS06685 | -
CLPNS140: myristoyl-cardiolipin synthase | 2 Phosphatidylglycerol (ditetradecanoyl, n-C14:0) <=> cardiolipin (tetratetradecanoyl, n-C14:0) + Glycerol | cytoplasm | 2.7.8.- | HMPREF1441_RS05245 | -
CLPNS160: palmitoyl-cardiolipin synthase | 2 Phosphatidylglycerol (dihexadecanoyl, n-C16:0) <=> cardiolipin (tetrahexadecanoyl, n-C16:0) + Glycerol | cytoplasm | 2.7.8.- | HMPREF1441_RS05245 | -
CLPNS180: stearoyl-cardiolipin synthase | 2 Phosphatidylglycerol (dioctadecanoyl, n-C18:0) <=> cardiolipin (tetraoctadecanoyl, n-C18:0) + Glycerol | cytoplasm | 2.7.8.- | HMPREF1441_RS05245 | -
CLPNSAI15: anteisopentadecanoyl-cardiolipin synthase | 2 Phosphatidylglycerol (12-methyl-tetradecanoyl, anteiso-C15) <=> cardiolipin (12-methyl-tetradecanoyl, anteiso-C15) + Glycerol | cytoplasm | 2.7.8.- | HMPREF1441_RS05245 | -
CLPNSAI17: anteisoheptadecanoyl-cardiolipin synthase | 2 Phosphatidylglycerol (14-methyl-hexadecanoyl, anteiso-C17) <=> cardiolipin (14-methyl-hexadecanoyl, anteiso-C17) + Glycerol | cytoplasm | 2.7.8.- | HMPREF1441_RS05245 | -
CLPNSI14: isotetradecanoyl-cardiolipin synthase | 2 Phosphatidylglycerol (12-methyltridecanoyl, iso-C14) <=> cardiolipin (12-methyl-tridecanoyl, iso-C14) + Glycerol | cytoplasm | 2.7.8.- | HMPREF1441_RS05245 | -
CLPNSI15: isopentadecanoyl-cardiolipin synthase | 2 Phosphatidylglycerol (13-methyltetradecanoyl, iso-C15) <=> cardiolipin (13-methyl-tetradecanoyl, iso-C15) + Glycerol | cytoplasm | 2.7.8.- | HMPREF1441_RS05245 | -
CLPNSI16: isohexadecanoyl-cardiolipin synthase | 2 Phosphatidylglycerol (14-methylpentadecanoyl, iso-C16) <=> cardiolipin (14-methyl-pentadecanoyl, iso-C16) + Glycerol | cytoplasm | 2.7.8.- | HMPREF1441_RS05245 | -
CLPNSI17: isoheptadecanoyl-cardiolipin synthase | 2 Phosphatidylglycerol (15-methyl-hexadecanoyl, iso-C17) <=> cardiolipin (15-methyl-hexadecanoyl, iso-C17) + Glycerol | cytoplasm | 2.7.8.- | HMPREF1441_RS05245 | -
PSSA140: Phosphatidylserine syntase (n-C14:0) | CDP-1,2-ditetradecanoylglycerol + L-serine => CMP + H+ + phosphatidylserine (ditetradecanoyl, n-C14:0) | cytoplasm | 2.7.8.8 | WP_001943164.1 or HMPREF1441_RS04010 | -
PSD140: Phosphatidylserine decarboxylase (n-C14:0) | H+ + phosphatidylserine (ditetradecanoyl, n-C14:0) => CO2 + phosphatidylethanolamine (ditetradecanoyl, n-C14:0) | cytoplasm | 4.1.1.65 | WP_001983161.1 | -
ACOAAGPAT180: stearoyl-1-acylglycerol-3-phosphate O-acyltransferase | 1-octadecanoyl-sn-glycerol 3-phosphate + Stearoyl-CoA (n-C18:0CoA) => CoA + 1,2-dioctadecanoyl-sn-glycerol 3-phosphate | cytoplasm | 2.3.1.51 | HMPREF1441_RS00285 | -
DASYN180: CDP-diacylglycerol synthetase (n-C18:0) | CTP + H+ + 1,2-dioctadecanoyl-sn-glycerol 3-phosphate => CDP-1,2-dioctadecanoylglycerol + Diphosphate | cytoplasm | 2.7.7.41 | WP_001949773.1 or HMPREF1441_RS05370 | -
CDAPPA180: CDP-Diacylglycerol pyrophostatase (n-C18:0) | CDP-1,2-dioctadecanoylglycerol + H2O => CMP + 2 H+ + 1,2-dioctadecanoyl-sn-glycerol 3-phosphate | cytoplasm | 3.6.1.26 | HMPREF1441_RS06025 | -
PGSA180: Phosphatidylglycerol synthase (n-C18:0) | CDP-1,2-dioctadecanoylglycerol + Glycerol 3-phosphate => CMP + H+ + Phosphatidylglycerophosphate (dioctadecanoyl, n-C18:0) | cytoplasm | 2.7.8.5 | WP_000866199.1 or HMPREF1441_RS03740 | -
PGPP180: phosphatidylglycerol phosphate phosphatase (n-C18:0) | H2O + Phosphatidylglycerophosphate (dioctadecanoyl, n-C18:0) => Phosphatidylglycerol (dioctadecanoyl, n-C18:0) + phosphate | cytoplasm | 3.1.3.27 | WP_001949302.1 or HMPREF1441_RS06685 | -
PSSA180: Phosphatidylserine syntase (n-C18:0) | CDP-1,2-dioctadecanoylglycerol + L-serine => CMP + H+ + phosphatidylserine (dioctadecanoyl, n-C18:0) | cytoplasm | 2.7.8.8 | HMPREF1441_RS04010 or WP_001943164.1 | -
PSD180: Phosphatidylserine decarboxylase (n-C18:0) | H+ + phosphatidylserine (dioctadecanoyl, n-C18:0) => CO2 + phosphatidylethanolamine (dioctadecanoyl, n-C18:0) | cytoplasm | 4.1.1.65 | WP_001983161.1 | -
ACOAAGPAT160: palmitoyl-1-acylglycerol-3-phosphate O-acyltransferase | 1-hexadecanoyl-sn-glycerol 3-phosphate + Palmitoyl-CoA (n-C16:0CoA) => CoA + 1,2-dihexadecanoyl-sn-glycerol 3-phosphate | cytoplasm | 2.3.1.51 | HMPREF1441_RS00285 | -
DASYN160: CDP-diacylglycerol synthetase (n-C16:0) | CTP + H+ + 1,2-dihexadecanoyl-sn-glycerol 3-phosphate => CDP-1,2-dihexadecanoylglycerol + Diphosphate | cytoplasm | 2.7.7.41 | WP_001949773.1 or HMPREF1441_RS05370 | -
CDAPPA160: CDP-Diacylglycerol pyrophostatase (n-C16:0) | CDP-1,2-dihexadecanoylglycerol + H2O => CMP + 2 H+ + 1,2-dihexadecanoyl-sn-glycerol 3-phosphate | cytoplasm | 3.6.1.26 | HMPREF1441_RS06025 | -
PGSA160: Phosphatidylglycerol synthase (n-C16:0) | CDP-1,2-dihexadecanoylglycerol + Glycerol 3-phosphate => CMP + H+ + Phosphatidylglycerophosphate (dihexadecanoyl, n-C16:0) | cytoplasm | 2.7.8.5 | WP_000866199.1 or HMPREF1441_RS03740 | -
PGPP160: phosphatidylglycerol phosphate phosphatase (n-C16:0) | H2O + Phosphatidylglycerophosphate (dihexadecanoyl, n-C16:0) => Phosphatidylglycerol (dihexadecanoyl, n-C16:0) + phosphate | cytoplasm | 3.1.3.27 | WP_001949302.1 or HMPREF1441_RS06685 | -
PSSA160: Phosphatidylserine syntase (n-C16:0) | CDP-1,2-dihexadecanoylglycerol + L-serine => CMP + H+ + phosphatidylserine (dihexadecanoyl, n-C16:0) | cytoplasm | 2.7.8.8 | WP_001943164.1 or HMPREF1441_RS04010 | -
PSD160: Phosphatidylserine decarboxylase (n-C16:0) | H+ + phosphatidylserine (dihexadecanoyl, n-C16:0) => CO2 + phosphatidylethanolamine (dihexadecanoyl, n-C16:0) | cytoplasm | 4.1.1.65 | WP_001983161.1 | -
ACOAAGPATI14: isotetradecanoyl-1-acylglycerol-3-phosphate O-acyltransferase | 1-isotetradecanoyl-sn-glycerol 3-phosphate (12-methyl-tridecanoyl, iso-C14) + fa1coa,Iso-C14:0 CoA Isotetradecanoyl-CoA => CoA + H+ + 1,2-diisotetradecanoyl-sn-glycerol 3-phosphate (12-methyl-tridecanoyl, iso-C14) | cytoplasm | 2.3.1.51 | HMPREF1441_RS00285 | -
DASYNI14: isotetradecanoyl-phosphatidate cytidylyltransferase | CTP + H+ + 1,2-diisotetradecanoyl-sn-glycerol 3-phosphate (12-methyl-tridecanoyl, iso-C14) => CDP-1,2-diisotetradecanoylglycerol (12-methyl-tridecanoyl, iso-C14) + Diphosphate | cytoplasm | 2.7.7.41 | WP_001949773.1 or HMPREF1441_RS05370 | -
PGSAI14: isotetradecanoyl-CDPdiacylglycerolsn-glycerol-3-phosphate 3-phosphatidyltransferase | CDP-1,2-diisotetradecanoylglycerol (12-methyl-tridecanoyl, iso-C14) + Glycerol 3-phosphate => CMP + H+ + Phosphatidylglycerophosphate (12-methyltridecanoyl, iso-C14) | cytoplasm | 2.7.8.5 | HMPREF1441_RS03740 or WP_000866199.1 | -
PGPPI14: isotetradecanoyl-Phosphatidylglycerophosphate phosphohydrolase | H2O + Phosphatidylglycerophosphate (12-methyltridecanoyl, iso-C14) => Phosphatidylglycerol (12-methyltridecanoyl, iso-C14) + phosphate | cytoplasm | 3.1.3.27 | WP_001949302.1 or HMPREF1441_RS06685 | -
PSSAI14: isotetradecanoyl-CDPdiacylglycerol-serine O-phosphatidyltransferase | CDP-1,2-diisotetradecanoylglycerol (12-methyl-tridecanoyl, iso-C14) + L-serine => CMP + H+ + Phosphatidylserine (12-methyl-tridecanoyl, iso-C14) | cytoplasm | 2.7.8.8 | WP_001943164.1 or HMPREF1441_RS04010 | -
PSDI14: isotetradecanoyl-phosphatidylserine decarboxylase | H+ + Phosphatidylserine (12-methyl-tridecanoyl, iso-C14) => CO2 + Phosphatidylethanolamine (12-methyl-tridecanoyl, iso-C14) | cytoplasm | 4.1.1.65 | WP_001983161.1 | -
G3PATI14: isotetradecanoyl-glycerol-3-phosphate O-acyltransferase | Glycerol 3-phosphate + H+ + fa1coa,Iso-C14:0 CoA Isotetradecanoyl-CoA => 1-isotetradecanoyl-sn-glycerol 3-phosphate (12-methyl-tridecanoyl, iso-C14) + CoA | cytoplasm | 2.3.1.15 | WP_001877123.1 or (HMPREF1441_RS05300 and HMPREF1441_RS05540) | -
ACOAAGPATI15: isopentadecanoyl-1-acylglycerol-3-phosphate O-acyltransferase | 1-isopentadecanoyl-sn-glycerol 3-phosphate (13-methyl-tetradecanoyl, iso-C15) + fa3coa,Iso-C15:0 CoA Isopentadecanoyl-CoA => CoA + H+ + 1,2-diisopentadecanoyl-sn-glycerol 3-phosphate (13-methyl-tetradecanoyl, iso-C15) | cytoplasm | 2.3.1.51 | HMPREF1441_RS00285 | -
DASYNI15: isopentadecanoyl-phosphatidate cytidylyltransferase | CTP + H+ + 1,2-diisopentadecanoyl-sn-glycerol 3-phosphate (13-methyl-tetradecanoyl, iso-C15) => CDP-1,2-diisopentadecanoylglycerol (13-methyl-tetradecanoyl, iso-C15) + Diphosphate | cytoplasm | 2.7.7.41 | HMPREF1441_RS05370 or WP_001949773.1 | -
PGSAI15: isopentadecanoyl-CDPdiacylglycerolsn-glycerol-3-phosphate 3-phosphatidyltransferase | CDP-1,2-diisopentadecanoylglycerol (13-methyl-tetradecanoyl, iso-C15) + Glycerol 3-phosphate => CMP + H+ + Phosphatidylglycerophosphate (13-methyltetradecanoyl, iso-C15) | cytoplasm | 2.7.8.5 | HMPREF1441_RS03740 or WP_000866199.1 | -
PGPPI15: isopentadecanoyl-Phosphatidylglycerophosphate phosphohydrolase | H2O + Phosphatidylglycerophosphate (13-methyltetradecanoyl, iso-C15) => Phosphatidylglycerol (13-methyltetradecanoyl, iso-C15) + phosphate | cytoplasm | 3.1.3.27 | WP_001949302.1 or HMPREF1441_RS06685 | -
PSSAI15: isopentadecanoyl-CDPdiacylglycerol-serine O-phosphatidyltransferase | CDP-1,2-diisopentadecanoylglycerol (13-methyl-tetradecanoyl, iso-C15) + L-serine => CMP + H+ + Phosphatidylserine (13-methyl-tetradecanoyl, iso-C15) | cytoplasm | 2.7.8.8 | WP_001943164.1 or HMPREF1441_RS04010 | -
PSDI15: isopentadecanoyl-phosphatidylserine decarboxylase | H+ + Phosphatidylserine (13-methyl-tetradecanoyl, iso-C15) => CO2 + Phosphatidylethanolamine (13-methyl-tetradecanoyl, iso-C15) | cytoplasm | 4.1.1.65 | WP_001983161.1 | -
G3PATI15: isopentadecanoyl-glycerol-3-phosphate O-acyltransferase | Glycerol 3-phosphate + H+ + fa3coa,Iso-C15:0 CoA Isopentadecanoyl-CoA => 1-isopentadecanoyl-sn-glycerol 3-phosphate (13-methyl-tetradecanoyl, iso-C15) + CoA | cytoplasm | 2.3.1.15 | WP_001877123.1 or (HMPREF1441_RS05540 and HMPREF1441_RS05300) | -
ACOAAGPATI17: isoheptadecanoyl-1-acylglycerol-3-phosphate O-acyltransferase | 1-isoheptadecanoyl-sn-glycerol 3-phosphate (15-methyl-hexadecanoyl, iso-C17) + fa11coa, Iso-C17:0 CoA Isoheptadecanoyl-CoA => CoA + 1,2-diisoheptadecanoyl-sn-glycerol 3-phosphate (15-methyl-hexadecanoyl, iso-C17) | cytoplasm | 2.3.1.51 | HMPREF1441_RS00285 | -
DASYNI17: isoheptadecanoyl-phosphatidate cytidylyltransferase | CTP + H+ + 1,2-diisoheptadecanoyl-sn-glycerol 3-phosphate (15-methyl-hexadecanoyl, iso-C17) => CDP-1,2-diisoheptadecanoylglycerol (15-methyl-hexadecanoyl, iso-C17) + Diphosphate | cytoplasm | 2.7.7.41 | WP_001949773.1 or HMPREF1441_RS05370 | -
PGSAI17: isoheptadecanoyl-CDPdiacylglycerolsn-glycerol-3-phosphate 3-phosphatidyltransferase | CDP-1,2-diisoheptadecanoylglycerol (15-methyl-hexadecanoyl, iso-C17) + Glycerol 3-phosphate => CMP + H+ + Phosphatidylglycerophosphate (15-methyl-hexadecanoyl, iso-C17) | cytoplasm | 2.7.8.5 | HMPREF1441_RS03740 or WP_000866199.1 | -
PGPPI17: isoheptadecanoyl-Phosphatidylglycerophosphate phosphohydrolase | H2O + Phosphatidylglycerophosphate (15-methyl-hexadecanoyl, iso-C17) => Phosphatidylglycerol (15-methyl-hexadecanoyl, iso-C17) + phosphate | cytoplasm | 3.1.3.27 | HMPREF1441_RS06685 or WP_001949302.1 | -
PSSAI17: isoheptadecanoyl-CDPdiacylglycerol-serine O-phosphatidyltransferase | CDP-1,2-diisoheptadecanoylglycerol (15-methyl-hexadecanoyl, iso-C17) + L-serine => CMP + H+ + Phosphatidylserine (15-methyl-hexadecanoyl, iso-C17) | cytoplasm | 2.7.8.8 | HMPREF1441_RS04010 or WP_001943164.1 | -
PSDI17: isoheptadecanoyl-phosphatidylserine decarboxylase | H+ + Phosphatidylserine (15-methyl-hexadecanoyl, iso-C17) => CO2 + Phosphatidylethanolamine (15-methyl-hexadecanoyl, iso-C17) | cytoplasm | 4.1.1.65 | WP_001983161.1 | -
G3PATI17: isoheptadecanoyl-glycerol-3-phosphate O-acyltransferase | Glycerol 3-phosphate + fa11coa, Iso-C17:0 CoA Isoheptadecanoyl-CoA => 1-isoheptadecanoyl-sn-glycerol 3-phosphate (15-methyl-hexadecanoyl, iso-C17) + CoA | cytoplasm | 2.3.1.15 | WP_001877123.1 or (HMPREF1441_RS05540 and HMPREF1441_RS05300) | -
ACOAAGPATI16: isohexadecanoyl-1-acylglycerol-3-phosphate O-acyltransferase | 1-isohexadecanoyl-sn-glycerol 3-phosphate (14-methyl-pentadecanoyl, iso-C16) + fa6coa,Iso-C16:0 CoA Isohexadecanoyl-CoA => CoA + H+ + 1,2-diisohexadecanoyl-sn-glycerol 3-phosphate (14-methyl-pentadecanoyl, iso-C16) | cytoplasm | 2.3.1.51 | HMPREF1441_RS00285 | -
DASYNI16: isohexadecanoyl-phosphatidate cytidylyltransferase | CTP + H+ + 1,2-diisohexadecanoyl-sn-glycerol 3-phosphate (14-methyl-pentadecanoyl, iso-C16) => CDP-1,2-diisohexadecanoylglycerol (14-methyl-pentadecanoyl, iso-C16) + Diphosphate | cytoplasm | 2.7.7.41 | WP_001949773.1 or HMPREF1441_RS05370 | -
PGSAI16: isohexadecanoyl-CDPdiacylglycerolsn-glycerol-3-phosphate 3-phosphatidyltransferase | CDP-1,2-diisohexadecanoylglycerol (14-methyl-pentadecanoyl, iso-C16) + Glycerol 3-phosphate => CMP + H+ + Phosphatidylglycerophosphate (14-methylpentadecanoyl, iso-C16) | cytoplasm | 2.7.8.5 | HMPREF1441_RS03740 or WP_000866199.1 | -
PGPPI16: isohexadecanoyl-Phosphatidylglycerophosphate phosphohydrolase | H2O + Phosphatidylglycerophosphate (14-methylpentadecanoyl, iso-C16) => Phosphatidylglycerol (14-methylpentadecanoyl, iso-C16) + phosphate | cytoplasm | 3.1.3.27 | HMPREF1441_RS06685 or WP_001949302.1 | -
PSSAI16: isohexadecanoyl-CDPdiacylglycerol-serine O-phosphatidyltransferase | CDP-1,2-diisohexadecanoylglycerol (14-methyl-pentadecanoyl, iso-C16) + L-serine => CMP + H+ + Phosphatidylserine (14-methyl-pentadecanoyl, iso-C16) | cytoplasm | 2.7.8.8 | HMPREF1441_RS04010 or WP_001943164.1 | -
PSDI16: isohexadecanoyl-phosphatidylserine decarboxylase | H+ + Phosphatidylserine (14-methyl-pentadecanoyl, iso-C16) => CO2 + Phosphatidylethanolamine (14-methyl-pentadecanoyl, iso-C16) | cytoplasm | 4.1.1.65 | WP_001983161.1 | -
G3PATI16: isohexadecanoyl-glycerol-3-phosphate O-acyltransferase | Glycerol 3-phosphate + H+ + fa6coa,Iso-C16:0 CoA Isohexadecanoyl-CoA => 1-isohexadecanoyl-sn-glycerol 3-phosphate (14-methyl-pentadecanoyl, iso-C16) + CoA | cytoplasm | 2.3.1.15 | WP_001877123.1 or (HMPREF1441_RS05540 and HMPREF1441_RS05300) | -
ACOAAGPATAI15: anteisopentadecanoyl-1-acylglycerol-3-phosphate O-acyltransferase | 1-anteisopentadecanoyl-sn-glycerol 3-phosphate (12-methyl-tetradecanoyl, anteiso-C15) + fa4coa,Anteiso-C15:0 CoA Anteisopentadecanoyl-CoA => CoA + H+ + 1,2-dianteisopentadecanoyl-sn-glycerol 3-phosphate (12-methyl-tetradecanoyl, anteiso-C15) | cytoplasm | 2.3.1.51 | HMPREF1441_RS00285 | -
DASYNAI15: anteisopentadecanoyl-phosphatidate cytidylyltransferase | CTP + H+ + 1,2-dianteisopentadecanoyl-sn-glycerol 3-phosphate (12-methyl-tetradecanoyl, anteiso-C15) => CDP-1,2-dianteisopentadecanoylglycerol (12-methyl-tetradecanoyl, anteiso-C15) + Diphosphate | cytoplasm | 2.7.7.41 | HMPREF1441_RS05370 or WP_001949773.1 | -
PGSAAI15: anteisopentadecanoyl-CDPdiacylglycerolsn-glycerol-3-phosphate 3-phosphatidyltransferase | CDP-1,2-dianteisopentadecanoylglycerol (12-methyl-tetradecanoyl, anteiso-C15) + Glycerol 3-phosphate => CMP + H+ + Phosphatidylglycerophosphate (12-methyl-tetradecanoyl, anteiso-C15) | cytoplasm | 2.7.8.5 | HMPREF1441_RS03740 or WP_000866199.1 | -
PGPPAI15: anteisopentadecanoyl-Phosphatidylglycerophosphate phosphohydrolase | H2O + Phosphatidylglycerophosphate (12-methyl-tetradecanoyl, anteiso-C15) => Phosphatidylglycerol (12-methyl-tetradecanoyl, anteiso-C15) + phosphate | cytoplasm | 3.1.3.27 | HMPREF1441_RS06685 or WP_001949302.1 | -
PSSAAI15: anteisopentadecanoyl-CDPdiacylglycerol-serine O-phosphatidyltransferase | CDP-1,2-dianteisopentadecanoylglycerol (12-methyl-tetradecanoyl, anteiso-C15) + L-serine => CMP + H+ + Phosphatidylserine (12-methyl-tetradecanoyl, anteiso-C15) | cytoplasm | 2.7.8.8 | HMPREF1441_RS04010 or WP_001943164.1 | -
PSDAI15: anteisopentadecanoyl-phosphatidylserine decarboxylase | H+ + Phosphatidylserine (12-methyl-tetradecanoyl, anteiso-C15) => CO2 + Phosphatidylethanolamine (12-methyl-tetradecanoyl, anteiso-C15) | cytoplasm | 4.1.1.65 | WP_001983161.1 | -
G3PATAI15: anteisopentadecanoyl-glycerol-3-phosphate O-acyltransferase | fa4coa,Anteiso-C15:0 CoA Anteisopentadecanoyl-CoA + Glycerol 3-phosphate + H+ => 1-anteisopentadecanoyl-sn-glycerol 3-phosphate (12-methyl-tetradecanoyl, anteiso-C15) + CoA | cytoplasm | 2.3.1.15 | WP_001877123.1 or (HMPREF1441_RS05300 and HMPREF1441_RS05540) | -
ACOAAGPATAI17: anteisoheptadecanoyl-1-acylglycerol-3-phosphate O-acyltransferase | 1-anteisoheptadecanoyl-sn-glycerol 3-phosphate (14-methyl-hexadecanoyl, anteiso-C17) + fa12coa,Anteiso-C17:0 CoA Anteisoheptadecanoyl-CoA => CoA + 1,2-dianteisoheptadecanoyl-sn-glycerol 3-phosphate (14-methyl-hexadecanoyl, anteiso-C17) | cytoplasm | 2.3.1.51 | HMPREF1441_RS00285 | -
DASYNAI17: anteisoheptadecanoyl-phosphatidate cytidylyltransferase | CTP + H+ + 1,2-dianteisoheptadecanoyl-sn-glycerol 3-phosphate (14-methyl-hexadecanoyl, anteiso-C17) => CDP-1,2-dianteisoheptadecanoylglycerol (14-methyl-hexadecanoyl, anteiso-C17) + Diphosphate | cytoplasm | 2.7.7.41 | HMPREF1441_RS05370 or WP_001949773.1 | -
PGSAAI17: anteisoheptadecanoyl-CDPdiacylglycerolsn-glycerol-3-phosphate 3-phosphatidyltransferase | CDP-1,2-dianteisoheptadecanoylglycerol (14-methyl-hexadecanoyl, anteiso-C17) + Glycerol 3-phosphate => CMP + H+ + Phosphatidylglycerophosphate (14-methyl-hexadecanoyl, anteiso-C17) | cytoplasm | 2.7.8.5 | WP_000866199.1 or HMPREF1441_RS03740 | -
PGPPAI17: anteisoheptadecanoyl-Phosphatidylglycerophosphate phosphohydrolase | H2O + Phosphatidylglycerophosphate (14-methyl-hexadecanoyl, anteiso-C17) => Phosphatidylglycerol (14-methyl-hexadecanoyl, anteiso-C17) + phosphate | cytoplasm | 3.1.3.27 | HMPREF1441_RS06685 or WP_001949302.1 | -
PSSAAI17: anteisoheptadecanoyl-CDPdiacylglycerol-serine O-phosphatidyltransferase | CDP-1,2-dianteisoheptadecanoylglycerol (14-methyl-hexadecanoyl, anteiso-C17) + L-serine => CMP + H+ + Phosphatidylserine (14-methyl-hexadecanoyl, anteiso-C17) | cytoplasm | 2.7.8.8 | HMPREF1441_RS04010 or WP_001943164.1 | -
PSDAI17: anteisoheptadecanoyl-phosphatidylserine decarboxylase | H+ + Phosphatidylserine (14-methyl-hexadecanoyl, anteiso-C17) => CO2 + Phosphatidylethanolamine (14-methyl-hexadecanoyl, anteiso-C17) | cytoplasm | 4.1.1.65 | WP_001983161.1 | -
G3PATAI17: anteisoheptadecanoyl-glycerol-3-phosphate O-acyltransferase | fa12coa,Anteiso-C17:0 CoA Anteisoheptadecanoyl-CoA + Glycerol 3-phosphate => 1-anteisoheptadecanoyl-sn-glycerol 3-phosphate (14-methyl-hexadecanoyl, anteiso-C17) + CoA | cytoplasm | 2.3.1.15 | WP_001877123.1 or (HMPREF1441_RS05300 and HMPREF1441_RS05540) | -
ALAAH: N-Acyl-L-amino-acid amidohydrolase | N-Acyl-L-amino acid + H2O <=> R total + H+ + L-2-Amino acid | cytoplasm | - | WP_001949770.1 | -
CHCOAL: 6-carboxyhexanoate-CoA ligase | ATP + CoA + Pimelate => AMP + Pimeloyl-CoA + Diphosphate | cytoplasm | 6.2.1.14 | - | -
CHOLDH: Choline dehydrogenase (NADP) | Choline + NADP+ <=> betaine aldehyde + H+ + NADPH | cytoplasm | - | HMPREF1441_RS07540 or WP_025448456.1 or HMPREF1441_RS00320 | -
DAGK120: diacylglycerol kinase (n-C12:0) | 1,2-Diacyl-sn-glycerol (didodecanoyl, n-C12:0) + ATP => ADP + H+ + 1,2-didodecanoyl-sn-glycerol 3-phosphate | cytoplasm | 2.7.1.107 | HMPREF1441_RS02290 or WP_001949169.1 | -
DASYN120: CDP-diacylglycerol synthetase (n-C12:0) | CTP + H+ + 1,2-didodecanoyl-sn-glycerol 3-phosphate => CDP-1,2-didodecanoylglycerol + Diphosphate | cytoplasm | 2.7.7.41 | WP_001949773.1 or HMPREF1441_RS05370 | -
CDAPPA120: CDP-Diacylglycerol pyrophostatase (n-C12:0) | CDP-1,2-didodecanoylglycerol + H2O => CMP + 2 H+ + 1,2-didodecanoyl-sn-glycerol 3-phosphate | cytoplasm | 3.6.1.26 | HMPREF1441_RS06025 | -
PGSA120: Phosphatidylglycerol synthase (n-C12:0) | CDP-1,2-didodecanoylglycerol + Glycerol 3-phosphate => CMP + H+ + Phosphatidylglycerophosphate (didodecanoyl, n-C12:0) | cytoplasm | 2.7.8.5 | WP_000866199.1 or HMPREF1441_RS03740 | -
PGPP120: phosphatidylglycerol phosphate phosphatase (n-C14:0) | H2O + Phosphatidylglycerophosphate (didodecanoyl, n-C12:0) => Phosphatidylglycerol (didodecanoyl, n-C12:0) + phosphate | cytoplasm | 3.1.3.27 | WP_001949302.1 or HMPREF1441_RS06685 | -
PSSA120: Phosphatidylserine syntase (n-C12:0) | CDP-1,2-didodecanoylglycerol + L-serine => CMP + H+ + phosphatidylserine (didodecanoyl, n-C12:0) | cytoplasm | 2.7.8.8 | HMPREF1441_RS04010 or WP_001943164.1 | -
PSD120: Phosphatidylserine decarboxylase (n-C12:0) | H+ + phosphatidylserine (didodecanoyl, n-C12:0) => CO2 + phosphatidylethanolamine (didodecanoyl, n-C12:0) | cytoplasm | 4.1.1.65 | WP_001983161.1 | -
DAGK140: diacylglycerol kinase (n-C14:0) | 1,2-Diacyl-sn-glycerol (ditetradecanoyl, n-C14:0) + ATP => ADP + H+ + 1,2-ditetradecanoyl-sn-glycerol 3-phosphate | cytoplasm | 2.7.1.107 | WP_001949169.1 or HMPREF1441_RS02290 | -
DAGK141: diacylglycerol kinase (n-C14:1) | 1,2-Diacyl-sn-glycerol (ditetradec-7-enoyl, n-C14:1) + ATP => ADP + H+ + 1,2-ditetradec-7-enoyl-sn-glycerol 3-phosphate | cytoplasm | 2.7.1.107 | HMPREF1441_RS02290 or WP_001949169.1 | -
DASYN141: CDP-diacylglycerol synthetase (n-C14:1) | CTP + H+ + 1,2-ditetradec-7-enoyl-sn-glycerol 3-phosphate => CDP-1,2-ditetradec-7-enoylglycerol + Diphosphate | cytoplasm | 2.7.7.41 | WP_001949773.1 or HMPREF1441_RS05370 | -
CDAPPA141: CDP-Diacylglycerol pyrophostatase (n-C14:1) | CDP-1,2-ditetradec-7-enoylglycerol + H2O => CMP + 2 H+ + 1,2-ditetradec-7-enoyl-sn-glycerol 3-phosphate | cytoplasm | 3.6.1.26 | HMPREF1441_RS06025 | -
PGSA141: Phosphatidylglycerol synthase (n-C14:1) | CDP-1,2-ditetradec-7-enoylglycerol + Glycerol 3-phosphate => CMP + H+ + Phosphatidylglycerophosphate (ditetradec-7-enoyl, n-C14:1) | cytoplasm | 2.7.8.5 | WP_000866199.1 or HMPREF1441_RS03740 | -
PGPP141: phosphatidylglycerol phosphate phosphatase (n-C14:1) | H2O + Phosphatidylglycerophosphate (ditetradec-7-enoyl, n-C14:1) => Phosphatidylglycerol (ditetradec-7-enoyl, n-C14:1) + phosphate | cytoplasm | 3.1.3.27 | WP_001949302.1 or HMPREF1441_RS06685 | -
PSSA141: Phosphatidylserine syntase (n-C14:1) | CDP-1,2-ditetradec-7-enoylglycerol + L-serine => CMP + H+ + phosphatidylserine (ditetradec-7-enoyl, n-C14:1) | cytoplasm | 2.7.8.8 | HMPREF1441_RS04010 or WP_001943164.1 | -
PSD141: Phosphatidylserine decarboxylase (n-C14:1) | H+ + phosphatidylserine (ditetradec-7-enoyl, n-C14:1) => CO2 + phosphatidylethanolamine (ditetradec-7-enoyl, n-C14:1) | cytoplasm | 4.1.1.65 | WP_001983161.1 | -
DAGK160: diacylglycerol kinase (n-C16:0) | 1,2-Diacyl-sn-glycerol (dihexadecanoyl, n-C16:0) + ATP => ADP + H+ + 1,2-dihexadecanoyl-sn-glycerol 3-phosphate | cytoplasm | 2.7.1.107 | HMPREF1441_RS02290 or WP_001949169.1 | -
DAGK161: diacylglycerol kinase (n-C16:1) | 1,2-Diacyl-sn-glycerol (dihexadec-9-enoyl, n-C16:1) + ATP => ADP + H+ + 1,2-dihexadec-9-enoyl-sn-glycerol 3-phosphate | cytoplasm | 2.7.1.107 | WP_001949169.1 or HMPREF1441_RS02290 | -
DASYN161: CDP-diacylglycerol synthetase (n-C16:1) | CTP + H+ + 1,2-dihexadec-9-enoyl-sn-glycerol 3-phosphate => CDP-1,2-dihexadec-9-enoylglycerol + Diphosphate | cytoplasm | 2.7.7.41 | HMPREF1441_RS05370 or WP_001949773.1 | -
CDAPPA161: CDP-Diacylglycerol pyrophostatase (n-C16:1) | CDP-1,2-dihexadec-9-enoylglycerol + H2O => CMP + 2 H+ + 1,2-dihexadec-9-enoyl-sn-glycerol 3-phosphate | cytoplasm | 3.6.1.26 | HMPREF1441_RS06025 | -
PGSA161: Phosphatidylglycerol synthase (n-C16:1) | CDP-1,2-dihexadec-9-enoylglycerol + Glycerol 3-phosphate => CMP + H+ + Phosphatidylglycerophosphate (dihexadec-9-enoyl, n-C16:1) | cytoplasm | 2.7.8.5 | HMPREF1441_RS03740 or WP_000866199.1 | -
PGPP161: phosphatidylglycerol phosphate phosphatase (n-C16:1) | H2O + Phosphatidylglycerophosphate (dihexadec-9-enoyl, n-C16:1) => Phosphatidylglycerol (dihexadec-9-enoyl, n-C16:1) + phosphate | cytoplasm | 3.1.3.27 | WP_001949302.1 or HMPREF1441_RS06685 | -
PSSA161: Phosphatidylserine syntase (n-C16:1) | CDP-1,2-dihexadec-9-enoylglycerol + L-serine => CMP + H+ + phosphatidylserine (dihexadec-9-enoyl, n-C16:1) | cytoplasm | 2.7.8.8 | WP_001943164.1 or HMPREF1441_RS04010 | -
PSD161: Phosphatidylserine decarboxylase (n-C16:1) | H+ + phosphatidylserine (dihexadec-9-enoyl, n-C16:1) => CO2 + phosphatidylethanolamine (dihexadec-9enoyl, n-C16:1) | cytoplasm | 4.1.1.65 | WP_001983161.1 | -
DAGK180: diacylglycerol kinase (n-C18:0) | 1,2-Diacyl-sn-glycerol (dioctadecanoyl, n-C18:0) + ATP => ADP + H+ + 1,2-dioctadecanoyl-sn-glycerol 3-phosphate | cytoplasm | 2.7.1.107 | WP_001949169.1 or HMPREF1441_RS02290 | -
DAGK181: diacylglycerol kinase (n-C18:1) | 1,2-Diacyl-sn-glycerol (dioctadec-11-enoyl, n-C18:1) + ATP => ADP + H+ + 1,2-dioctadec-11-enoyl-sn-glycerol 3-phosphate | cytoplasm | 2.7.1.107 | HMPREF1441_RS02290 or WP_001949169.1 | -
DASYN181: CDP-diacylglycerol synthetase (n-C18:1) | CTP + H+ + 1,2-dioctadec-11-enoyl-sn-glycerol 3-phosphate => CDP-1,2-dioctadec-11-enoylglycerol + Diphosphate | cytoplasm | 2.7.7.41 | WP_001949773.1 or HMPREF1441_RS05370 | -
CDAPPA181: CDP-Diacylglycerol pyrophostatase (n-C18:1) | CDP-1,2-dioctadec-11-enoylglycerol + H2O => CMP + 2 H+ + 1,2-dioctadec-11-enoyl-sn-glycerol 3-phosphate | cytoplasm | 3.6.1.26 | HMPREF1441_RS06025 | -
PGSA181: Phosphatidylglycerol synthase (n-C18:1) | CDP-1,2-dioctadec-11-enoylglycerol + Glycerol 3-phosphate => CMP + H+ + Phosphatidylglycerophosphate (dioctadec-11-enoyl, n-C18:1) | cytoplasm | 2.7.8.5 | WP_000866199.1 or HMPREF1441_RS03740 | -
PGPP181: phosphatidylglycerol phosphate phosphatase (n-C18:1) | H2O + Phosphatidylglycerophosphate (dioctadec-11-enoyl, n-C18:1) => Phosphatidylglycerol (dioctadec-11-enoyl, n-C18:1) + phosphate | cytoplasm | 3.1.3.27 | WP_001949302.1 or HMPREF1441_RS06685 | -
PSSA181: Phosphatidylserine syntase (n-C18:1) | CDP-1,2-dioctadec-11-enoylglycerol + L-serine => CMP + H+ + phosphatidylserine (dioctadec-11-enoyl, n-C18:1) | cytoplasm | 2.7.8.8 | HMPREF1441_RS04010 or WP_001943164.1 | -
PSD181: Phosphatidylserine decarboxylase (n-C18:1) | H+ + phosphatidylserine (dioctadec-11-enoyl, n-C18:1) => CO2 + phosphatidylethanolamine (dioctadec-11-enoyl, n-C18:1) | cytoplasm | 4.1.1.65 | WP_001983161.1 | -
EPCTX: Ethanolamine-Phosphate Cytidylyltransferase | (2-Aminoethyl)phosphonate + CTP + H+ => CMP-2-aminoethylphosphonate + Diphosphate | cytoplasm | 2.7.7.14 | HMPREF1441_RS01600 | -
G3PAT120: glycerol-3-phosphate acyltransferase (C12:0) | Dodecanoyl-ACP (n-C12:0ACP) + Glycerol 3-phosphate => 1-acyl-sn-glycerol 3-phosphate(2-) + acyl carrier protein | cytoplasm | 2.3.1.15 | WP_001877123.1 or (HMPREF1441_RS05300 and HMPREF1441_RS05540) | -
AGPAT120: 1-tetradecanoyl-sn-glycerol 3-phosphate O-acyltransferase (n-C12:0) | 1-acyl-sn-glycerol 3-phosphate(2-) + Dodecanoyl-ACP (n-C12:0ACP) => acyl carrier protein + 1,2-didodecanoyl-sn-glycerol 3-phosphate | cytoplasm | 2.3.1.51 | HMPREF1441_RS00285 | -
G3PAT140: glycerol-3-phosphate acyltransferase (C14:0) | Glycerol 3-phosphate + Myristoyl-ACP (n-C14:0ACP) => 1-tetradecanoyl-sn-glycerol 3-phosphate + acyl carrier protein | cytoplasm | 2.3.1.15 | WP_001877123.1 or (HMPREF1441_RS05300 and HMPREF1441_RS05540) | -
AGPAT140: 1-tetradecanoyl-sn-glycerol 3-phosphate O-acyltransferase (n-C14:0) | 1-tetradecanoyl-sn-glycerol 3-phosphate + Myristoyl-ACP (n-C14:0ACP) => acyl carrier protein + 1,2-ditetradecanoyl-sn-glycerol 3-phosphate | cytoplasm | 2.3.1.51 | HMPREF1441_RS00285 | -
G3PAT141: glycerol-3-phosphate acyltransferase (C14:1) | Glycerol 3-phosphate + cis-tetradec-7-enoyl-[acyl-carrier protein] (n-C14:1) => 1-tetradec-7-enoyl-sn-glycerol 3-phosphate + acyl carrier protein | cytoplasm | 2.3.1.15 | WP_001877123.1 or (HMPREF1441_RS05540 and HMPREF1441_RS05300) | -
AGPAT141: 1-tetradec-7-enoyl-sn-glycerol 3-phosphate O-acyltransferase (n-C14:1) | 1-tetradec-7-enoyl-sn-glycerol 3-phosphate + cis-tetradec-7-enoyl-[acyl-carrier protein] (n-C14:1) => acyl carrier protein + 1,2-ditetradec-7-enoyl-sn-glycerol 3-phosphate | cytoplasm | 2.3.1.51 | HMPREF1441_RS00285 | -
G3PAT160: glycerol-3-phosphate acyltransferase (C16:0) | Glycerol 3-phosphate + Palmitoyl-ACP (n-C16:0ACP) => 1-hexadecanoyl-sn-glycerol 3-phosphate + acyl carrier protein | cytoplasm | 2.3.1.15 | WP_001877123.1 or (HMPREF1441_RS05540 and HMPREF1441_RS05300) | -
AGPAT160: 1-hexadecanoyl-sn-glycerol 3-phosphate O-acyltransferase (n-C16:0) | 1-hexadecanoyl-sn-glycerol 3-phosphate + Palmitoyl-ACP (n-C16:0ACP) => acyl carrier protein + 1,2-dihexadecanoyl-sn-glycerol 3-phosphate | cytoplasm | 2.3.1.51 | HMPREF1441_RS00285 | -
G3PAT161: glycerol-3-phosphate acyltransferase (C16:1) | Glycerol 3-phosphate + cis-hexadec-9-enoyl-[acyl-carrier protein] (n-C16:1) => 1-hexadec-9-enoyl-sn-glycerol 3-phosphate + acyl carrier protein | cytoplasm | 2.3.1.15 | WP_001877123.1 or (HMPREF1441_RS05540 and HMPREF1441_RS05300) | -
AGPAT161: 1-hexadec-7-enoyl-sn-glycerol 3-phosphate O-acyltransferase (n-C16:1) | 1-hexadec-9-enoyl-sn-glycerol 3-phosphate + cis-hexadec-9-enoyl-[acyl-carrier protein] (n-C16:1) => acyl carrier protein + 1,2-dihexadec-9-enoyl-sn-glycerol 3-phosphate | cytoplasm | 2.3.1.51 | HMPREF1441_RS00285 | -
G3PAT180: glycerol-3-phosphate acyltransferase (C18:0) | Glycerol 3-phosphate + Octadecanoyl-ACP (n-C18:0ACP) => 1-octadecanoyl-sn-glycerol 3-phosphate + acyl carrier protein | cytoplasm | 2.3.1.15 | WP_001877123.1 or (HMPREF1441_RS05540 and HMPREF1441_RS05300) | -
AGPAT180: 1-octadecanoyl-sn-glycerol 3-phosphate O-acyltransferase (n-C18:0) | 1-octadecanoyl-sn-glycerol 3-phosphate + Octadecanoyl-ACP (n-C18:0ACP) => acyl carrier protein + 1,2-dioctadecanoyl-sn-glycerol 3-phosphate | cytoplasm | 2.3.1.51 | HMPREF1441_RS00285 | -
G3PAT181: glycerol-3-phosphate acyltransferase (C18:1) | Glycerol 3-phosphate + cis-octadec-11-enoyl-[acyl-carrier protein] (n-C18:1) => 1-octadec-11-enoyl-sn-glycerol 3-phosphate + acyl carrier protein | cytoplasm | 2.3.1.15 | WP_001877123.1 or (HMPREF1441_RS05540 and HMPREF1441_RS05300) | -
AGPAT181: 1-octadec-7-enoyl-sn-glycerol 3-phosphate O-acyltransferase (n-C18:1) | 1-octadec-11-enoyl-sn-glycerol 3-phosphate + cis-octadec-11-enoyl-[acyl-carrier protein] (n-C18:1) => acyl carrier protein + 1,2-dioctadec-11-enoyl-sn-glycerol 3-phosphate | cytoplasm | 2.3.1.51 | HMPREF1441_RS00285 | -
G3PD1: Glycerol-3-Phosphate Dehydrogenase (NAD) | Glycerol 3-phosphate + NAD+ <=> Dihydroxyacetone phosphate + H+ + NADH | cytoplasm | 1.1.1.94 | HMPREF1441_RS02550 or HMPREF1441_RS02550 | -
G3PD2: glycerol-3-phosphate dehydrogenase (NADP) | Glycerol 3-phosphate + NADP+ => Dihydroxyacetone phosphate + H+ + NADPH | cytoplasm | 1.1.1.94 | HMPREF1441_RS02550 or HMPREF1441_RS02550 | -
HMR_0634: Phosphatidylcholine:Sterol O-Acyltransferase | cholesterol + Phosphatidylcholine => lysophosphatidylcholine + cholesterol ester | cytoplasm | 2.3.1.43 | HMPREF1441_RS02790 | -
LPCHOL23AM: Lysolecithin 2,3-acylmutase | 2-Acyl-Sn-Glycero-3-Phosphocholine <=> lysophosphatidylcholine | cytoplasm | - | HMPREF1441_RS00495 or HMPREF1441_RS07175 or WP_001950217.1 | -
IAHDGK: anteisoheptadecanoyl-Diacylglycerol kinase | 1,2-Dianteisoheptadecanoyl-sn-glycerol + ATP => ADP + H+ + 1,2-dianteisoheptadecanoyl-sn-glycerol 3-phosphate (14-methyl-hexadecanoyl, anteiso-C17) | cytoplasm | 2.7.1.107 | WP_001949169.1 or HMPREF1441_RS02290 | -
IAPDGK: anteisopentadecanoyl-Diacylglycerol kinase | 1,2-Dianteisopentadecanoyl-sn-glycerol + ATP => ADP + H+ + 1,2-dianteisopentadecanoyl-sn-glycerol 3-phosphate (12-methyl-tetradecanoyl, anteiso-C15) | cytoplasm | 2.7.1.107 | HMPREF1441_RS02290 or WP_001949169.1 | -
IHDGK: isoheptadecanoyl-Diacylglycerol kinase | 1,2-Diisoheptadecanoyl-sn-glycerol + ATP => ADP + H+ + 1,2-diisoheptadecanoyl-sn-glycerol 3-phosphate (15-methyl-hexadecanoyl, iso-C17) | cytoplasm | 2.7.1.107 | HMPREF1441_RS02290 or WP_001949169.1 | -
IHXDGK: isohexadecanoyl-Diacylglycerol kinase | 1,2-Diisohexadecanoyl-sn-glycerol + ATP => ADP + H+ + 1,2-diisohexadecanoyl-sn-glycerol 3-phosphate (14-methyl-pentadecanoyl, iso-C16) | cytoplasm | 2.7.1.107 | WP_001949169.1 or HMPREF1441_RS02290 | -
IPDGK: isopentadecanoyl-Diacylglycerol kinase | 1,2-Diisopentadecanoyl-sn-glycerol + ATP => ADP + H+ + 1,2-diisopentadecanoyl-sn-glycerol 3-phosphate (13-methyl-tetradecanoyl, iso-C15) | cytoplasm | 2.7.1.107 | HMPREF1441_RS02290 or WP_001949169.1 | -
ITDGK: isotetradecanoyl-Diacylglycerol kinase | 1,2-Diisotetradecanoyl-sn-glycerol + ATP => ADP + H+ + 1,2-diisotetradecanoyl-sn-glycerol 3-phosphate (12-methyl-tridecanoyl, iso-C14) | cytoplasm | 2.7.1.107 | WP_001949169.1 or HMPREF1441_RS02290 | -
MEAPCT: CTP:N-methylethanolamine-phosphate cytidylyltransferase | N-methylethanolaminium phosphate(1-) + CTP + H+ <=> CDP-N-methylethanolamine + Diphosphate | cytoplasm | - | HMPREF1441_RS03755 | -
PETHCT: Phosphoethanolamine Cytidyltransferase | CTP + O-phosphonatoethanaminium(1-) + H+ => CDP-ethanolamine(1-) + Diphosphate | cytoplasm | 2.7.7.14 | HMPREF1441_RS01600 | -
AGLPET: Alkyl Acylglycerol Phosphoethanolamine Transferase | 1-alkyl 2-acylglycerol + CDP-ethanolamine(1-) + H+ => 1-alkyl 2-acylglycerol 3-phosphoethanolamine + CMP + H2O | cytoplasm | - | HMPREF1441_RS04765 or WP_001948562.1 | -